One subsystem of blankName (saracardoso/Metabolic_Models), a genome-scale metabolic model of Homo sapiens: 28 reactions and 10 genes.

1. MAR02117, EC 1.14.13.-
   H+ + NADPH + O2 + vitamin D3 → calcidiol + H2O + NADP+  (mitochondria)
   Genes: CYP2E1 or CYP27A1
   Evidence: PMID 7937829
   KEGG R03611 Closed in the default model.

2. MAR02138, EC 1.14.13.126
   calcidiol + H+ + NADPH + O2 → (24R)-24,25-dihydroxycalciol + H2O + NADP+  (mitochondria)
   Genes: CYP24A1
   Evidence: PMID 12466393, 12485911

3. MAR02140, EC 1.14.13.126
   (24R)-24,25-dihydroxycalciol + H+ + NADH + O2 → calcitetrol + H2O + NAD+  (mitochondria)
   Genes: CYP24A1 Closed in the default model.

4. MAR02143, EC 1.14.13.-
   calcitetrol + H+ + NADPH + O2 → 24-oxo-1alpha,25-dihydroxyvitamin D3 + 2 H2O + NADP+  (mitochondria)
   Genes: COQ6 or CYP2E1 or CYP4V2

5. MAR02145, EC 1.14.13.-
   24-oxo-1alpha,25-dihydroxyvitamin D3 + H+ + NADPH + O2 → 24-oxo-1alpha,23,25-trihydroxyvitamin D3 + H2O + NADP+  (mitochondria)
   Genes: COQ6 or CYP2E1 or CYP4V2
   Evidence: PMID 11012668
   MetaNetX MNXR103763

6. MAR08006
   (24R)-24,25-dihydroxycalciol + H+ + NADPH + O2 → calcitetrol + H2O + NADP+  (mitochondria) Closed in the default model.

7. RE1309M, EC 3.4.24.16
   (24R)-24,25-dihydroxycalciol + H+ + NADH + O2 → 23S,25,26-trihydroxyvitamin D3 + H2O + NAD+  (mitochondria)
   Genes: CYP24A1
   Evidence: PMID 11012668
   MetaNetX MNXR103507

8. MAR02134, EC 1.14.13.-
   23S,25,26-trihydroxyvitamin D3 + O2 → 25-hydroxyvitamin D3-26,23-lactol + H2O2  (mitochondria)
   Genes: COQ6 or CYP2E1 or CYP4V2
   Evidence: PMID 11012668
   MetaNetX MNXR103508

9. MAR02136, EC 1.14.13.-
   25-hydroxyvitamin D3-26,23-lactol + O2 → 25-hydroxyvitamin D3-26,23-lactone + H2O2  (mitochondria)
   Genes: COQ6 or CYP2E1 or CYP4V2
   Evidence: PMID 11012668
   MetaNetX MNXR103509

10. MAR08008
   calcidiol + H+ + NADPH + O2 → calcitriol + H2O + NADP+  (mitochondria)
   Genes: LRP2 and CUBN and CYP27B1 and GC
   KEGG R03610; MetaNetX MNXR94738 Closed in the default model.

11. MAR02130, EC 1.14.13.-
   23s,25-dihydroxyvitamin D3 + H2O + NADP+ → calcidiol + H+ + NADPH + O2  (mitochondria)
   Genes: COQ6 or CYP2E1 or CYP4V2
   Evidence: PMID 11012668
   MetaNetX MNXR103505 Closed in the default model.

12. MAR02132, EC 1.14.13.-
   23s,25-dihydroxyvitamin D3 + H+ + NADH + O2 → 23S,25,26-trihydroxyvitamin D3 + H2O + NAD+  (mitochondria)
   Genes: COQ6 or CYP2E1 or CYP4V2
   Evidence: PMID 11012668
   MetaNetX MNXR103507 Closed in the default model.

13. MAR07996, EC 1.14.13.15
   H+ + NADPH + O2 + vitamin D2 → 25-hydroxyvitamin D2 + H2O + NADP+  (mitochondria)
   Genes: CYP27A1
   MetaNetX MNXR105200

14. MAR07999, EC 1.14.13.126
   25-hydroxyvitamin D2 + H+ + NADPH + O2 → 24R,25-dihyoxyvitamin D2 + H2O + NADP+  (mitochondria)
   Genes: CYP24A1

15. MAR08004
   25-hydroxyvitamin D2 + H+ + NADPH + O2 → 1-alpha,25-dihydroxyvitamin D2 + H2O + NADP+  (mitochondria)
   Genes: LRP2 and CUBN and CYP27B1 and GC
   MetaNetX MNXR94740 Closed in the default model.

16. MAR08011
   previtamin D3 → provitamin D3  (cytosol)
   MetaNetX MNXR103353 Closed in the default model.

17. MAR02114
   provitamin D3 → vitamin D3  (cytosol)
   KEGG R03311; MetaNetX MNXR125322

18. MAR02115, EC 1.14.13.159
   H+ + NADPH + O2 + vitamin D3 → calcidiol + H2O + NADP+  (cytosol)
   Genes: CYP2R1
   Evidence: PMID 15465040, 7937829
   KEGG R03611; MetaNetX MNXR96979 Closed in the default model.

19. MAR02118, EC 1.14.13.13
   calcidiol + H+ + NADPH + O2 → calcitriol + H2O + NADP+  (cytosol)
   Genes: LRP2 and CUBN and CYP27B1 and GC
   Evidence: PMID 11856765, 12855575
   KEGG R03610; MetaNetX MNXR124828 Closed in the default model.

20. MAR02129, EC 1.14.13.-
   calcidiol + H+ + NADPH + O2 → 23s,25-dihydroxyvitamin D3 + H2O + NADP+  (cytosol)
   Genes: COQ6 or CYP2E1 or CYP4V2
   Evidence: PMID 11012668
   MetaNetX MNXR103505

21. MAR02131, EC 1.14.13.-
   23s,25-dihydroxyvitamin D3 + H+ + NADH + O2 → 23S,25,26-trihydroxyvitamin D3 + H2O + NAD+  (cytosol)
   Genes: COQ6 or CYP2E1 or CYP4V2
   Evidence: PMID 11012668
   MetaNetX MNXR103506

22. MAR02133, EC 1.14.13.-
   23S,25,26-trihydroxyvitamin D3 + O2 → 25-hydroxyvitamin D3-26,23-lactol + H2O2  (cytosol)
   Genes: COQ6 or CYP2E1 or CYP4V2
   Evidence: PMID 11012668
   MetaNetX MNXR103508

23. MAR02135, EC 1.14.13.-
   25-hydroxyvitamin D3-26,23-lactol + O2 → 25-hydroxyvitamin D3-26,23-lactone + H2O2  (cytosol)
   Genes: COQ6 or CYP2E1 or CYP4V2
   Evidence: PMID 11012668
   MetaNetX MNXR103509

24. MAR02137, EC 1.14.13.126
   calcidiol + H+ + NADPH + O2 → (24R)-24,25-dihydroxycalciol + H2O + NADP+  (cytosol)
   Genes: CYP24A1
   Evidence: PMID 12466393, 12485911
   MetaNetX MNXR94736

25. MAR02139, EC 1.14.13.126
   (24R)-24,25-dihydroxycalciol + H+ + NADH + O2 → calcitetrol + H2O + NAD+  (cytosol)
   Genes: CYP24A1

26. MAR02142, EC 1.14.13.-
   calcitetrol + H+ + NADPH + O2 → 24-oxo-1alpha,25-dihydroxyvitamin D3 + 2 H2O + NADP+  (cytosol)
   Genes: COQ6 or CYP2E1 or CYP4V2

27. MAR02144, EC 1.14.13.-
   24-oxo-1alpha,25-dihydroxyvitamin D3 + H+ + NADPH + O2 → 24-oxo-1alpha,23,25-trihydroxyvitamin D3 + H2O + NADP+  (cytosol)
   Genes: COQ6 or CYP2E1 or CYP4V2
   Evidence: PMID 11012668
   MetaNetX MNXR103763

28. MAR08014
   previtamin D3 → vitamin D3  (cytosol)
   MetaNetX MNXR105197 Closed in the default model.

Genes: CYP2R1, CYP2E1, CYP27A1, LRP2, CUBN, CYP27B1, GC, COQ6, CYP4V2, CYP24A1

Subsystem: Vitamin D metabolism